# Phosphatidylcholine Biosynthesis PC(16:1(9Z)/20:5(5Z,8Z,11Z,14Z,17Z)) (SMP0070107, PW071123)

Organism: Mus musculus
Category: Metabolite Pathway / Metabolic

## Description
Phosphatidylcholines (PC) are a class of phospholipids that incorporate a phosphocholine headgroup into a diacylglycerol backbone. They are the most abundant phospholipid in eukaryotic cell membranes and has both structural and signalling roles. In eukaryotes, there exist two phosphatidylcholine biosynthesis pathways: the Kennedy pathway and the methylation pathway. The Kennedy pathway begins with the direct phosphorylation of free choline into phosphocholine followed by conversion into CDP-choline and subsequently phosphatidylcholine. It is the major synthesis route in animals. The methylation pathway involves the 3 successive methylations of phosphatidylethanolamine to form phosphatidylcholine. The first reaction of the Kennedy pathway involves the cytosol-localized enzyme choline/ethanolamine kinase catalyzing the conversion of choline into phosphocholine. Second, choline-phosphate cytidylyltransferase, localized to the endoplasmic reticulum membrane, catalyzes the conversion of phosphocholine to CDP-choline. Last, choline/ethanolaminephosphotransferase catalyzes phosphatidylcholine biosynthesis from CDP-choline. It requires either magnesium or manganese ions as cofactors. A parallel Kennedy pathway forms phosphatidylethanolamine from ethanolamine - the only difference being a different enzyme, ethanolamine-phosphate cytidylyltransferase, catalyzing the second step. Phosphatidylethanolamine is also synthesized from phosphatidylserine in the mitochondrial membrane by phosphatidylserine decarboxylase. Phosphatidylethanolamine funnels into the methylation pathway in which phosphatidylethanolamine N-methyltransferase (PEMT) then catalyzes three sequential N-methylation steps to convert phosphatidylethanolamine to phosphatidylcholine. PEMT uses S-adenosyl-L-methionine as a methyl donor.

## Steps
1. Ethanolamine + Adenosine triphosphate => Adenosine diphosphate + Hydrogen Ion + O-Phosphoethanolamine; catalyst: Choline kinase alpha (Chka); EC 2.7.1.82
2. Cytidine triphosphate + O-Phosphoethanolamine => CDP-Ethanolamine + Pyrophosphate; catalyst: Ethanolamine-phosphate cytidylyltransferase (Pcyt2); EC 2.7.7.14
3. CDP-Ethanolamine + DG(16:1(9Z)/20:5(5Z,8Z,11Z,14Z,17Z)/0:0) => Cytidine monophosphate + PE(16:1(9Z)/20:5(5Z,8Z,11Z,14Z,17Z)); catalyst: Choline/ethanolaminephosphotransferase 1 (Cept1)
4. Transport: PE(16:1(9Z)/20:5(5Z,8Z,11Z,14Z,17Z)) [Endoplasmic Reticulum Membrane] => PE(16:1(9Z)/20:5(5Z,8Z,11Z,14Z,17Z)) [Mitochondrial membrane]
5. Transport: PE(16:1(9Z)/20:5(5Z,8Z,11Z,14Z,17Z)) [Mitochondrial Inner Membrane] => PE(16:1(9Z)/20:5(5Z,8Z,11Z,14Z,17Z)) [Mitochondrial membrane]
6. PE(16:1(9Z)/20:5(5Z,8Z,11Z,14Z,17Z)) + S-Adenosylmethionine => S-Adenosylhomocysteine + PE-NMe(16:1(9Z)/20:5(5Z,8Z,11Z,14Z,17Z)); catalyst: Phosphatidylethanolamine N-methyltransferase (Pemt)
7. PE-NMe(16:1(9Z)/20:5(5Z,8Z,11Z,14Z,17Z)) + S-Adenosylmethionine => S-Adenosylhomocysteine + PE-NMe2(16:1(9Z)/20:5(5Z,8Z,11Z,14Z,17Z)); catalyst: Phosphatidylethanolamine N-methyltransferase (Pemt); EC 2.1.1.71
8. PE-NMe2(16:1(9Z)/20:5(5Z,8Z,11Z,14Z,17Z)) + S-Adenosylmethionine => S-Adenosylhomocysteine + PC(16:1(9Z)/20:5(5Z,8Z,11Z,14Z,17Z)); catalyst: Phosphatidylethanolamine N-methyltransferase (Pemt); EC 2.1.1.71
9. Transport: PC(16:1(9Z)/20:5(5Z,8Z,11Z,14Z,17Z)) [Endoplasmic Reticulum Membrane] => PC(16:1(9Z)/20:5(5Z,8Z,11Z,14Z,17Z)) [Mitochondrial membrane]
10. Choline + Adenosine triphosphate => Adenosine diphosphate + Phosphorylcholine; catalyst: Choline kinase alpha (Chka)
11. Cytidine triphosphate + Phosphorylcholine => CDP-Choline + Pyrophosphate; catalyst: Choline-phosphate cytidylyltransferase A (Pcyt1a); EC 2.7.7.15
12. CDP-Choline + DG(16:1(9Z)/20:5(5Z,8Z,11Z,14Z,17Z)/0:0) => Cytidine monophosphate + PC(16:1(9Z)/20:5(5Z,8Z,11Z,14Z,17Z)) + Hydrogen Ion; catalyst: Choline/ethanolaminephosphotransferase 1 (Cept1)
13. PS(16:1(9Z)/20:5(5Z,8Z,11Z,14Z,17Z)) => Carbon dioxide + PE(16:1(9Z)/20:5(5Z,8Z,11Z,14Z,17Z)); catalyst: Phosphatidylserine decarboxylase proenzyme, mitochondrial (Pisd)

## Proteins
Choline-phosphate cytidylyltransferase A (Pcyt1a, P49586); Ethanolamine-phosphate cytidylyltransferase (Pcyt2, Q922E4); Choline kinase alpha (Chka, O54804); Choline/ethanolaminephosphotransferase 1 (Cept1, Q8BGS7); Phosphatidylethanolamine N-methyltransferase (Pemt, Q61907); Phosphatidylserine decarboxylase proenzyme, mitochondrial (Pisd, Q8BSF4)

## Metabolites
Adenosine diphosphate; Adenosine triphosphate; CDP-Choline; CDP-Ethanolamine; Carbon dioxide; Choline; Cytidine monophosphate; Cytidine triphosphate; DG(16:1(9Z)/20:5(5Z,8Z,11Z,14Z,17Z)/0:0); Ethanolamine; Hydrogen Ion; O-Phosphoethanolamine; PC(16:1(9Z)/20:5(5Z,8Z,11Z,14Z,17Z)); PE(16:1(9Z)/20:5(5Z,8Z,11Z,14Z,17Z)); PE-NMe(16:1(9Z)/20:5(5Z,8Z,11Z,14Z,17Z)); PE-NMe2(16:1(9Z)/20:5(5Z,8Z,11Z,14Z,17Z)); PS(16:1(9Z)/20:5(5Z,8Z,11Z,14Z,17Z)); Phosphorylcholine; Pyrophosphate; S-Adenosylhomocysteine; S-Adenosylmethionine

## References
PMID 15489334, PMID 21183079, PMID 19468303, PMID 15161093, PMID 12693553